Degradation of aromatic compounds - Rhodococcus sp. WAY2
KEGG pathway rhwy01220
Organism: Rhodococcus sp. WAY2 (Prokaryotes > Bacteria > Actinomycetota > Rhodococcus)
Derived from the reference map by orthology, which does not show that the pathway is active here.
Only part of this genome's gene assignments is listed here.
Class: Pathway map

Benzoate degradation, benzoate => catechol / methylbenzoate => methylcatechol (module M00551, complete in this genome)
(1) Benzoate => (1R,6S)-1,6-Dihydroxycyclohexa-2,4-diene-1-carboxylate. Benzoate + NADH + H+ + Oxygen <=> (1R,6S)-1,6-Dihydroxycyclohexa-2,4-diene-1-carboxylate + NAD+ (R05621, EC 1.14.12.10). Catalysed by benzoate/toluate 1,2-dioxygenase subunit alpha: benA (GFS60_03952); benzoate/toluate 1,2-dioxygenase subunit beta: benB (GFS60_03951); benzoate/toluate 1,2-dioxygenase reductase component: benC (GFS60_03950).
(2) (1R,6S)-1,6-Dihydroxycyclohexa-2,4-diene-1-carboxylate => Catechol. (1R,6S)-1,6-Dihydroxycyclohexa-2,4-diene-1-carboxylate + NAD+ <=> Catechol + NADH + CO2 + H+ (R00813, EC 1.3.1.25). Catalysed by dihydroxycyclohexadiene carboxylate dehydrogenase: benD (GFS60_03949).
(3) New starting compound: Toluate => cis-1,2-Dihydroxy-4-methylcyclohexa-3,5-diene-1-carboxylate. Toluate + Oxygen + NADH + H+ <=> cis-1,2-Dihydroxy-4-methylcyclohexa-3,5-diene-1-carboxylate + NAD+ (R05290, EC 1.14.12.-). Catalysed by benzoate/toluate 1,2-dioxygenase subunit alpha: benA; benzoate/toluate 1,2-dioxygenase subunit beta: benB; benzoate/toluate 1,2-dioxygenase reductase component: benC.
(4) cis-1,2-Dihydroxy-4-methylcyclohexa-3,5-diene-1-carboxylate => 4-Methylcatechol. cis-1,2-Dihydroxy-4-methylcyclohexa-3,5-diene-1-carboxylate + NAD+ <=> 4-Methylcatechol + CO2 + NADH + H+ (R05292, EC 1.3.1.67). Catalysed by dihydroxycyclohexadiene carboxylate dehydrogenase: benD.
(5) New starting compound: o-Toluate => 1,2-Dihydroxy-6-methylcyclohexa-3,5-dienecarboxylate. o-Toluate + Oxygen + NADH + H+ <=> 1,2-Dihydroxy-6-methylcyclohexa-3,5-dienecarboxylate + NAD+ (R05428, EC 1.14.12.-). Catalysed by benzoate/toluate 1,2-dioxygenase subunit alpha: benA; benzoate/toluate 1,2-dioxygenase subunit beta: benB; benzoate/toluate 1,2-dioxygenase reductase component: benC.
(6) 1,2-Dihydroxy-6-methylcyclohexa-3,5-dienecarboxylate => 2,3-Dihydroxytoluene. 1,2-Dihydroxy-6-methylcyclohexa-3,5-dienecarboxylate + NAD+ <=> 2,3-Dihydroxytoluene + NADH + CO2 + H+ (R05314, EC 1.3.1.68). Catalysed by dihydroxycyclohexadiene carboxylate dehydrogenase: benD.
(7) New starting compound: m-Methylbenzoate => 1,6-Dihydroxy-5-methylcyclohexa-2,4-dienecarboxylate. m-Methylbenzoate + NADH + Oxygen + H+ <=> 1,6-Dihydroxy-5-methylcyclohexa-2,4-dienecarboxylate + NAD+ (R05665, EC 1.14.12.-). Catalysed by benzoate/toluate 1,2-dioxygenase subunit alpha: benA; benzoate/toluate 1,2-dioxygenase subunit beta: benB; benzoate/toluate 1,2-dioxygenase reductase component: benC.
(8) 1,6-Dihydroxy-5-methylcyclohexa-2,4-dienecarboxylate => 2,3-Dihydroxytoluene. 1,6-Dihydroxy-5-methylcyclohexa-2,4-dienecarboxylate + NAD+ <=> 2,3-Dihydroxytoluene + CO2 + NADH + H+ (R05309, EC 1.3.1.-). Catalysed by dihydroxycyclohexadiene carboxylate dehydrogenase: benD.

Catechol ortho-cleavage, catechol => 3-oxoadipate (module M00568, complete in this genome)
(1) Catechol => cis,cis-Muconate. Catechol + Oxygen <=> cis,cis-Muconate (R00817, EC 1.13.11.1). Catalysed by catechol 1,2-dioxygenase: catA (GFS60_03790), catA (GFS60_03962).
(2) cis,cis-Muconate <=> (S)-5-Oxo-2,5-dihydrofuran-2-acetate (R06989, EC 5.5.1.1). Catalysed by muconate cycloisomerase: catB (GFS60_03963).
(3) (S)-5-Oxo-2,5-dihydrofuran-2-acetate <=> 2-Oxo-2,3-dihydrofuran-5-acetate (R06990, EC 5.3.3.4). Catalysed by muconolactone D-isomerase: catC (GFS60_03964).
(4) 2-Oxo-2,3-dihydrofuran-5-acetate => 3-Oxoadipate. 2-Oxo-2,3-dihydrofuran-5-acetate + H2O <=> 3-Oxoadipate (R02991, EC 3.1.1.24). Catalysed by 3-oxoadipate enol-lactonase / 4-carboxymuconolactone decarboxylase: pcaC (GFS60_02412).

Trans-cinnamate degradation, trans-cinnamate => acetyl-CoA (module M00545, partly present)
(1) trans-Cinnamate => cis-3-(3-Carboxyethenyl)-3,5-cyclohexadiene-1,2-diol. trans-Cinnamate + Oxygen + NADH + H+ <=> cis-3-(3-Carboxyethenyl)-3,5-cyclohexadiene-1,2-diol + NAD+ (R06783, EC 1.14.12.19). Catalysed by 3-phenylpropionate/trans-cinnamate dioxygenase subunit alpha: bphA1a (GFS60_06787); 3-phenylpropionate/trans-cinnamate dioxygenase subunit beta: bphA2a (GFS60_06786); 3-phenylpropionate/trans-cinnamate dioxygenase ferredoxin component: hcaC (GFS60_04836), GFS60_05099, bphA3 (GFS60_06783).
(2) cis-3-(3-Carboxyethenyl)-3,5-cyclohexadiene-1,2-diol => trans-2,3-Dihydroxycinnamate. Reaction R06785.
(3) From the substrate of step 1: trans-Cinnamate => trans-3-Hydroxycinnamate. Reaction R06781.
(4) trans-3-Hydroxycinnamate => trans-2,3-Dihydroxycinnamate. Reaction R06787.
(5) trans-2,3-Dihydroxycinnamate => 2-Hydroxy-6-ketononatrienedioate. trans-2,3-Dihydroxycinnamate + Oxygen <=> 2-Hydroxy-6-ketononatrienedioate (R06788, EC 1.13.11.16). Catalysed by 2,3-dihydroxyphenylpropionate 1,2-dioxygenase: GFS60_06284.
(6) 2-Hydroxy-6-ketononatrienedioate => 2-Hydroxy-2,4-pentadienoate. Reaction R06789.
(7) 2-Hydroxy-2,4-pentadienoate => 4-Hydroxy-2-oxopentanoate. 2-Hydroxy-2,4-pentadienoate + H2O <=> 4-Hydroxy-2-oxopentanoate (R02601, EC 4.2.1.80). Catalysed by 2-keto-4-pentenoate hydratase: bphE (GFS60_00121).
(8) 4-Hydroxy-2-oxopentanoate => Acetaldehyde. Acetaldehyde + Pyruvate <=> 4-Hydroxy-2-oxopentanoate (R00750, EC 4.1.3.39). Catalysed by 4-hydroxy 2-oxovalerate aldolase: bphF (GFS60_00123), bphF (GFS60_00863), bphF (GFS60_03723), bphF (GFS60_06254), bphF (GFS60_07511).
(9) Acetaldehyde => Acetyl-CoA. Acetaldehyde + CoA + NAD+ <=> Acetyl-CoA + NADH + H+ (R00228, EC 1.2.1.10). Catalysed by acetaldehyde dehydrogenase: bphG (GFS60_00122), bphG (GFS60_00862), bphG (GFS60_03724), bphG (GFS60_06253), bphG (GFS60_07510).

Further reactions
Catechol => 2-Hydroxymuconate semialdehyde. Catechol + Oxygen <=> 2-Hydroxymuconate semialdehyde (R00816, EC 1.13.11.2). Catalysed by catechol 2,3-dioxygenase: catE (GFS60_06292), catE (GFS60_07516).
4-Methylcatechol => 2-Hydroxy-5-methyl-cis,cis-muconic semialdehyde. 4-Methylcatechol + Oxygen <=> 2-Hydroxy-5-methyl-cis,cis-muconic semialdehyde (R05295, EC 1.13.11.2). Catalysed by catechol 2,3-dioxygenase: catE.
Toluene => Benzyl alcohol. Benzyl alcohol + 2 Oxidized ferredoxin + H2O <=> Toluene + Oxygen + 2 Reduced ferredoxin + 2 H+ (R02550, EC 1.14.13.-). Catalysed by toluene monooxygenase system protein A: tmoA (GFS60_06226); toluene monooxygenase system ferredoxin subunit: tmoC (GFS60_06224); toluene monooxygenase system protein E: tmoE (GFS60_06222).
2-Hydroxycyclohexane-1-carbonyl-CoA => 2-Oxocyclohexane-1-carbonyl-CoA. 2-Hydroxycyclohexane-1-carbonyl-CoA + NAD+ <=> 2-Oxocyclohexane-1-carbonyl-CoA + NADH + H+ (R05582, EC 1.1.1.-). Catalysed by 2-hydroxycyclohexanecarboxyl-CoA dehydrogenase: GFS60_01118.
4-Methylcatechol => 3-Methyl-cis,cis-hexadienedioate. 4-Methylcatechol + Oxygen <=> 3-Methyl-cis,cis-hexadienedioate (R05299, EC 1.13.11.1). Catalysed by catechol 1,2-dioxygenase: catA.
3-Methyl-cis,cis-hexadienedioate <=> 3-Methylmuconolactone (R09229, EC 5.5.1.1). Catalysed by muconate cycloisomerase: catB.
Toluate => cis-1,2-Dihydroxy-4-methylcyclohexa-3,5-diene-1-carboxylate. Toluate + Oxygen + NADPH + H+ <=> cis-1,2-Dihydroxy-4-methylcyclohexa-3,5-diene-1-carboxylate + NADP+ (R05291, EC 1.14.12.-). Catalysed by benzoate/toluate 1,2-dioxygenase subunit alpha: benA; benzoate/toluate 1,2-dioxygenase subunit beta: benB; benzoate/toluate 1,2-dioxygenase reductase component: benC.
cis-1,2-Dihydroxy-4-methylcyclohexa-3,5-diene-1-carboxylate => 4-Methylcatechol. cis-1,2-Dihydroxy-4-methylcyclohexa-3,5-diene-1-carboxylate + NADP+ <=> 4-Methylcatechol + CO2 + NADPH + H+ (R05293, EC 1.3.1.67). Catalysed by dihydroxycyclohexadiene carboxylate dehydrogenase: benD.
3,4-Dihydroxybenzoate => 3-Carboxy-cis,cis-muconate. 3,4-Dihydroxybenzoate + Oxygen <=> 3-Carboxy-cis,cis-muconate (R01631, EC 1.13.11.3). Catalysed by protocatechuate 3,4-dioxygenase, alpha subunit: pcaG (GFS60_02414); protocatechuate 3,4-dioxygenase, beta subunit: pcaH (GFS60_02415).
3-Carboxy-cis,cis-muconate => 2-Carboxy-2,5-dihydro-5-oxofuran-2-acetate. 2-Carboxy-2,5-dihydro-5-oxofuran-2-acetate <=> 3-Carboxy-cis,cis-muconate (R03307, EC 5.5.1.2). Catalysed by 3-carboxy-cis,cis-muconate cycloisomerase: pcaB (GFS60_02413).
2-Carboxy-2,5-dihydro-5-oxofuran-2-acetate => 2-Oxo-2,3-dihydrofuran-5-acetate. 2-Carboxy-2,5-dihydro-5-oxofuran-2-acetate <=> 2-Oxo-2,3-dihydrofuran-5-acetate + CO2 (R03470, EC 4.1.1.44). Catalysed by 3-oxoadipate enol-lactonase / 4-carboxymuconolactone decarboxylase: pcaC.
4-Hydroxybenzoate => 3,4-Dihydroxybenzoate. 4-Hydroxybenzoate + Oxygen + NADPH + H+ <=> 3,4-Dihydroxybenzoate + NADP+ + H2O (R01298, EC 1.14.13.2). Catalysed by p-hydroxybenzoate 3-monooxygenase: pobA (GFS60_03775).
Benzoate => (1R,6S)-1,6-Dihydroxycyclohexa-2,4-diene-1-carboxylate. Benzoate + NADPH + H+ + Oxygen <=> (1R,6S)-1,6-Dihydroxycyclohexa-2,4-diene-1-carboxylate + NADP+ (R05622, EC 1.14.12.10). Catalysed by benzoate/toluate 1,2-dioxygenase subunit alpha: benA; benzoate/toluate 1,2-dioxygenase subunit beta: benB; benzoate/toluate 1,2-dioxygenase reductase component: benC.
2,3-Dihydroxytoluene => 2-Hydroxy-6-keto-2,4-heptadienoate. 2,3-Dihydroxytoluene + Oxygen <=> 2-Hydroxy-6-keto-2,4-heptadienoate (R04089, EC 1.13.11.2). Catalysed by catechol 2,3-dioxygenase: catE.
Toluene => 3-Cresol. Toluene + Oxygen + NADPH + H+ <=> 3-Cresol + NADP+ + H2O (R03562, EC 1.14.13.-). Catalysed by toluene monooxygenase system protein A: tmoA; toluene monooxygenase system ferredoxin subunit: tmoC; toluene monooxygenase system protein E: tmoE.
Toluene => 4-Cresol. Toluene + NADH + H+ + Oxygen <=> 4-Cresol + NAD+ + H2O (R05666, EC 1.14.13.236). Catalysed by toluene monooxygenase system protein A: tmoA; toluene monooxygenase system ferredoxin subunit: tmoC; toluene monooxygenase system protein E: tmoE.
Methane => Methanol. Methane + Oxygen + NADH + H+ <=> Methanol + NAD+ + H2O (R01142, EC 1.14.13.25). Catalysed by methane monooxygenase component C: mmoC (GFS60_07615).
4-Hydroxyphenylacetate => 3,4-Dihydroxyphenylacetate. 4-Hydroxyphenylacetate + Oxygen + NADH + H+ <=> 3,4-Dihydroxyphenylacetate + NAD+ + H2O (R02698, EC 1.14.14.9). Catalysed by flavin reductase (NADH): hpaC (GFS60_00941).
3,4-Dihydroxy-9,10-secoandrosta-1,3,5(10)-triene-9,17-dione => 3-Hydroxy-5,9,17-trioxo-4,5:9,10-disecoandrosta-1(10),2-dien-4-oate. 3,4-Dihydroxy-9,10-secoandrosta-1,3,5(10)-triene-9,17-dione + Oxygen <=> 3-Hydroxy-5,9,17-trioxo-4,5:9,10-disecoandrosta-1(10),2-dien-4-oate (R04597, EC 1.13.11.25). Catalysed by 3,4-dihydroxy-9,10-secoandrosta-1,3,5(10)-triene-9,17-dione 4,5-dioxygenase: bphC (GFS60_00125), bphC (GFS60_00257), bphC (GFS60_00870).
3-Vinylcatechol => 2-Hydroxy-6-oxoocta-2,4,7-trienoate. 3-Vinylcatechol + Oxygen <=> 2-Hydroxy-6-oxoocta-2,4,7-trienoate (R05404, EC 1.13.11.2). Catalysed by catechol 2,3-dioxygenase: catE.
2-Hydroxy-6-oxo-octa-2,4-dienoate => Propanoate + 2-Hydroxy-2,4-pentadienoate. 2-Hydroxy-6-oxo-octa-2,4-dienoate + H2O <=> 2-Hydroxy-2,4-pentadienoate + Propanoate (R05366, EC 3.7.1.-). Catalysed by 2-hydroxy-6-oxo-octa-2,4-dienoate hydrolase: etbD (GFS60_07488).
2-Chloromaleylacetate => 2-Maleylacetate. 2-Chloromaleylacetate + NADH <=> 2-Maleylacetate + NAD+ + Cl- (R05355, EC 1.3.1.32). Catalysed by maleylacetate reductase: GFS60_04455.
(+)-cis-3,4-Dihydrophenanthrene-3,4-diol => Phenanthrene-3,4-diol. (+)-cis-3,4-Dihydrophenanthrene-3,4-diol + NAD+ <=> Phenanthrene-3,4-diol + NADH + H+ (R04151, EC 1.3.1.49). Catalysed by cis-3,4-dihydrophenanthrene-3,4-diol dehydrogenase: bphB (GFS60_06271), bphB (GFS60_06790), nahB (GFS60_07544).
Phenanthrene-3,4-diol => 2-Hydroxy-2H-benzo[h]chromene-2-carboxylate. Phenanthrene-3,4-diol + Oxygen <=> 2-Hydroxy-2H-benzo[h]chromene-2-carboxylate (R05650, EC 1.13.11.-). Catalysed by extradiol dioxygenase: bphC (GFS60_06789).
3-(2,3-Dihydroxyphenyl)propanoate => 2-Hydroxy-6-oxonona-2,4-diene-1,9-dioate. 3-(2,3-Dihydroxyphenyl)propanoate + Oxygen <=> 2-Hydroxy-6-oxonona-2,4-diene-1,9-dioate (R04376, EC 1.13.11.16). Catalysed by 2,3-dihydroxyphenylpropionate 1,2-dioxygenase: GFS60_06284.
Phenylpropanoate => cis-3-(Carboxy-ethyl)-3,5-cyclo-hexadiene-1,2-diol. Phenylpropanoate + Oxygen + NADH + H+ <=> cis-3-(Carboxy-ethyl)-3,5-cyclo-hexadiene-1,2-diol + NAD+ (R06782, EC 1.14.12.19). Catalysed by 3-phenylpropionate/trans-cinnamate dioxygenase subunit alpha: bphA1a; 3-phenylpropionate/trans-cinnamate dioxygenase subunit beta: bphA2a; 3-phenylpropionate/trans-cinnamate dioxygenase ferredoxin component: hcaC, GFS60_05099, bphA3.
1-Hydroxymethylnaphthalene => 1-Naphthaldehyde. 1-Hydroxymethylnaphthalene + NAD+ <=> 1-Naphthaldehyde + NADH + H+ (R06917, EC 1.1.1.1). Catalysed by S-(hydroxymethyl)glutathione dehydrogenase / alcohol dehydrogenase: GFS60_04432.
(2-Naphthyl)methanol => 2-Naphthaldehyde. (2-Naphthyl)methanol + NAD+ <=> 2-Naphthaldehyde + NADH + H+ (R06927, EC 1.1.1.1). Catalysed by S-(hydroxymethyl)glutathione dehydrogenase / alcohol dehydrogenase: GFS60_04432.
2-Bromomaleylacetate => 2-Maleylacetate. 2-Bromomaleylacetate + NADH + H+ <=> 2-Maleylacetate + NAD+ + Bromide (R07781, EC 1.3.1.32). Catalysed by maleylacetate reductase: GFS60_04455.
2-Fluorobenzoate => 6-Fluorocyclohexadiene-cis,cis-1,2-diol-1-carboxylate. 2-Fluorobenzoate + NADH + H+ + Oxygen <=> 6-Fluorocyclohexadiene-cis,cis-1,2-diol-1-carboxylate + NAD+ (R08101, EC 1.14.12.10). Catalysed by benzoate/toluate 1,2-dioxygenase subunit alpha: benA; benzoate/toluate 1,2-dioxygenase subunit beta: benB; benzoate/toluate 1,2-dioxygenase reductase component: benC.
3-Fluorobenzoate => 5-Fluorocyclohexadiene-cis,cis-1,2-diol-1-carboxylate. 3-Fluorobenzoate + NADH + H+ + Oxygen <=> 5-Fluorocyclohexadiene-cis,cis-1,2-diol-1-carboxylate + NAD+ (R08109, EC 1.14.12.10). Catalysed by benzoate/toluate 1,2-dioxygenase subunit alpha: benA; benzoate/toluate 1,2-dioxygenase subunit beta: benB; benzoate/toluate 1,2-dioxygenase reductase component: benC.
5-Fluorocyclohexadiene-cis,cis-1,2-diol-1-carboxylate => 4-Fluorocatechol. 5-Fluorocyclohexadiene-cis,cis-1,2-diol-1-carboxylate + NAD+ <=> 4-Fluorocatechol + NADH + CO2 + H+ (R08112, EC 1.3.1.25). Catalysed by dihydroxycyclohexadiene carboxylate dehydrogenase: benD.
4-Fluorobenzoate => 4-Fluorocyclohexadiene-cis,cis-1,2-diol-1-carboxylate. 4-Fluorobenzoate + NADH + H+ + Oxygen <=> 4-Fluorocyclohexadiene-cis,cis-1,2-diol-1-carboxylate + NAD+ (R08110, EC 1.14.12.10). Catalysed by benzoate/toluate 1,2-dioxygenase subunit alpha: benA; benzoate/toluate 1,2-dioxygenase subunit beta: benB; benzoate/toluate 1,2-dioxygenase reductase component: benC.
4-Fluorocyclohexadiene-cis,cis-1,2-diol-1-carboxylate => 4-Fluorocatechol. 4-Fluorocyclohexadiene-cis,cis-1,2-diol-1-carboxylate + NAD+ <=> 4-Fluorocatechol + NADH + CO2 + H+ (R08113, EC 1.3.1.25). Catalysed by dihydroxycyclohexadiene carboxylate dehydrogenase: benD.
Butane => 1-Butanol. Butane + NADH + H+ + Oxygen <=> 1-Butanol + NAD+ + H2O (R11448, EC 1.14.13.230). Catalysed by butane monooxygenase alpha subunit: mmoX (GFS60_07611).

Modules complete in this genome
Benzoate degradation, benzoate => catechol / methylbenzoate => methylcatechol (M00551)
Catechol ortho-cleavage, catechol => 3-oxoadipate (M00568)
